Path2Models BMID000000141480: Tetracycline biosynthesis
Organism: Bordetella pertussis (strain CS)
1 reaction and 6 genes.
The model assigns no subsystems; reactions are grouped by the KEGG pathway of their KEGG reaction, so a group may be only a fragment of its pathway. Arrows are two-way because the pipeline did not curate directions.

1. Acetyl-CoA:carbon-dioxide ligase (ADP-forming) (MNXR358_i), EC 6.4.1.2
   H(+) + malonyl-CoA(5-) + ADP + phosphate ⇌ acetyl-CoA(4-) + ATP + bicarbonate  (intracellular)
   Genes: BPTD_0879 or BPTD_0885 or BPTD_1882 or BPTD_2964 or BPTD_2965 or BPTD_3538